One subsystem of Rhodosporidium toruloides-GEM_v1.3.0 (ranaabarghout/kinGEMs), a genome-scale metabolic model of Rhodotorula toruloides NP11: 5 reactions and 5 genes.
The model file names no subsystems; reactions are grouped by the subsystem or pathway that their identifiers have in BiGG, VMH, KEGG or MetaCyc, so a group may be only a fragment of its pathway.

- 6-(N-acetyl-alpha-D-glucosaminyl)-1-phosphatidyl-1D-myo-inositol + H2O -> 6-(alpha-D-glucosaminyl)-1-phosphatidyl-1D-myo-inositol + acetate + H+ in the endoplasmic reticulum. GPI-anchor assembly, step 2 (EC 3.5.1.89), encoded by RHTO_07749. Included by getModelFromHomology
- 6-(alpha-D-glucosaminyl)-1-phosphatidyl-1D-myo-inositol + palmitoyl-CoA -> 6-(alpha-D-glucosaminyl)-O-acyl-1-phosphatidyl-1D-myo-inositol + coenzyme A in the endoplasmic reticulum. acylation of GPI inositol at 2 position, GPI-anchor assembly, step 3 (EC 2.3.-.-), encoded by RHTO_01266. Included by getModelFromHomology
- 6-O-[alpha-D-mannosyl-(1->4)-alpha-D-glucosaminyl]-O-acyl-1-phosphatidyl-1D-myo-inositol + phosphatidylethanolamine backbone -> 6-O-{2-O-[(2-aminoethyl)phosphoryl]-alpha-D-mannosyl-(1->4)-alpha-D-glucosaminyl}-O-acyl-1-phosphatidyl-1D-myo-inositol in the endoplasmic reticulum. GPI-anchor assembly, step 6 (EC 2.-.-.-), encoded by RHTO_04504. Included by getModelFromHomology
- 6-O-{2-O-[(2-aminoethyl)phosphoryl]-alpha-D-mannosyl-(1->4)-alpha-D-glucosaminyl}-O-acyl-1-phosphatidyl-1D-myo-inositol + dolichyl D-mannosyl phosphate -> 6-O-{alpha-D-mannosyl-(1->6)-2-O-[(2-aminoethyl)phosphoryl]-alpha-D-mannosyl-(1->4)-alpha-D-glucosaminyl}-O-acyl-1-phosphatidyl-1D-myo-inositol + dolichyl phosphate in the endoplasmic reticulum. GPI-anchor assembly, step 7 (EC 2.4.1.-), encoded by RHTO_01588. Included by getModelFromHomology
- 6-O-{alpha-D-mannosyl-(1->2)-alpha-D-mannosyl-(1->6)-2-O-[(2-aminoethyl)phosphoryl]-alpha-D-mannosyl-(1->4)-alpha-D-glucosaminyl}-O-acyl-1-phosphatidyl-1D-myo-inositol + phosphatidylethanolamine backbone -> 6-[6-(2-aminoethylphosphoryl)-alpha-mannosyl-(1->6)-2-(2-aminoethylphosphoryl)-alpha-mannosyl-(1->6)-alpha-2-(2-aminoethylphosphoryl)mannosyl-(1->4)-alpha-glucosaminyl]-O-acyl-1-phosphatidyl-1D-myo-inositol + diglyceride backbone in the endoplasmic reticulum. GPI-anchor assembly, step 9 (EC 2.-.-.-), encoded by RHTO_04838. Included by getModelFromHomology

Genes: RHTO_01266, RHTO_07749, RHTO_04504, RHTO_01588, RHTO_04838

Subsystem: Glycosylphosphatidylinositol (GPI)-anchor biosynthesis